One subsystem of EMBL GEMs Cupriavidus metallidurans CH34, a genome-scale metabolic model of Cupriavidus metallidurans CH34: 13 reactions and 15 genes.
The model file names no subsystems; reactions are grouped by the subsystem or pathway that their identifiers have in BiGG, VMH, KEGG or MetaCyc, so a group may be only a fragment of its pathway.

- 2-Amino-4-hydroxy-6-(erythro-1,2,3-trihydroxypropyl)dihydropteridine triphosphate + 3 H2O => Dihydroneopterin + 2 H+ + 3 Phosphate in the cytosol. Alkaline phosphatase  Dihydroneopterin (EC 3.1.3.1), encoded by WP_011518578.1.
- 7,8-Dihydrofolate + NADP+ <=> NADPH + Folate in the cytosol. Dihydrofolate reductase, encoded by WP_011517149.1.
- Glycolaldehyde + H2O + NAD+ => Glycolate + 2 H+ + NADH in the cytosol. Glycolaldehyde dehydrogenase (EC 1.2.1.21), encoded by WP_011518901.1 or WP_011519281.1.
- ATP + 2 Amino 4 hydroxy 6 hydroxymethyl 7 8 dihydropteridine => AMP + H+ + 2 Amino 4 hydroxy 6 hydroxymethyl 7 8 dihydropteridine diphosphate in the cytosol. 2-amino-4-hydroxy-6-hydroxymethyldihydropteridine diphosphokinase, encoded by WP_011517461.1.
- 4-Aminobenzoate + 2 Amino 4 hydroxy 6 hydroxymethyl 7 8 dihydropteridine diphosphate => Dihydropteroate + Diphosphate in the cytosol. Dihydropteroate synthase (EC 2.5.1.15), encoded by WP_011516894.1.
- 5-Formyltetrahydrofolate + H+ => H2O + 5,10-Methenyltetrahydrofolate in the cytosol. Aminomethyltransferase (EC 2.1.2.10), no gene assigned.
- H2O + 5,10-Methenyltetrahydrofolate <=> 10-Formyltetrahydrofolate + H+ in the cytosol. Methenyltetrahydrofolate cyclohydrolase (EC 3.5.4.9), encoded by WP_011515972.1.
- 10-Formyltetrahydrofolate + H2O => Formate + H+ + 5,6,7,8-Tetrahydrofolate in the cytosol. Formyltetrahydrofolate deformylase (EC 3.5.1.10), encoded by purU.
- Glycine + NAD+ + 5,6,7,8-Tetrahydrofolate => CO2 + 5,10-Methylenetetrahydrofolate + NADH + Ammonium in the cytosol. Glycine Cleavage System (EC 2.1.2.10), encoded by gcvH and WP_011516759.1 and WP_011517910.1 and WP_011517911.1.
- 5,10-Methylenetetrahydrofolate + NADP+ <=> 5,10-Methenyltetrahydrofolate + NADPH in the cytosol. Methylenetetrahydrofolate dehydrogenase (NADP) (EC 1.5.1.5), encoded by WP_011515972.1.
- H2O + 5,10-Methenyltetrahydrofolate => 5-Formyltetrahydrofolate + H+ in the cytosol. Tetrahydrofolate aminomethyltransferase (EC 2.1.2.10), encoded by WP_029307301.1.
- 5,10-Methylenetetrahydrofolate + NAD+ => 5,10-Methenyltetrahydrofolate + NADH in the cytosol. Methylenetetrahydrofolate dehydrogenase  NAD (EC 1.5.1.15), encoded by WP_011516098.1.
- 2 H+ + 5,10-Methylenetetrahydrofolate + NADPH => 5-Methyltetrahydrofolate + NADP+ in the cytosol. 5 10 methylenetetrahydrofolatereductase  NADPH (EC 1.5.1.20), encoded by WP_011515081.1.

Subsystem: Folate Metabolism